v4.1.2 (JBiaggi/GECKO): beta-Alanine metabolism
Organism: Yarrowia lipolytica
52 reactions and 11 genes.

reaction | equation | compartment | EC | gene rule | PMID
aldehyde dehydrogenase (acetaldehyde, NADP) | 0.0616875 prot_Q6CD79 + acetaldehyde + H2O + NADP(+) => acetate + 2 H+ + NADPH | cytoplasm | 1.2.1.4 | YALI0C03025g | 15256563
aldehyde dehydrogenase (acetaldehyde, NADP) | 0.0615799 prot_Q6C9V7 + acetaldehyde + H2O + NADP(+) => acetate + 2 H+ + NADPH | cytoplasm | 1.2.1.4 | YALI0D07942g | 15256563
aldehyde dehydrogenase (acetaldehyde, NADP) | 0.0654201 prot_Q6C7J6 + acetaldehyde + H2O + NADP(+) => acetate + 2 H+ + NADPH | cytoplasm | 1.2.1.4 | YALI0E00264g | 15256563
aldehyde dehydrogenase (acetaldehyde, NADP) | 0.0649028 prot_Q6C2W9 + acetaldehyde + H2O + NADP(+) => acetate + 2 H+ + NADPH | cytoplasm | 1.2.1.4 | YALI0F04444g | 15256563
aldehyde dehydrogenase (acetylaldehyde, NAD) | 0.0616875 prot_Q6CD79 [cytoplasm] + acetaldehyde [mitochondrion] + H2O [mitochondrion] + NAD [mitochondrion] => acetate [mitochondrion] + 2 H+ [mitochondrion] + NADH [mitochondrion] | several | 1.2.1.5 | YALI0C03025g | 15256563
aldehyde dehydrogenase (acetylaldehyde, NAD) | 0.0615799 prot_Q6C9V7 [cytoplasm] + acetaldehyde [mitochondrion] + H2O [mitochondrion] + NAD [mitochondrion] => acetate [mitochondrion] + 2 H+ [mitochondrion] + NADH [mitochondrion] | several | 1.2.1.5 | YALI0D07942g | 15256563
aldehyde dehydrogenase (acetylaldehyde, NAD) | 0.0654201 prot_Q6C7J6 [cytoplasm] + acetaldehyde [mitochondrion] + H2O [mitochondrion] + NAD [mitochondrion] => acetate [mitochondrion] + 2 H+ [mitochondrion] + NADH [mitochondrion] | several | 1.2.1.5 | YALI0E00264g | 15256563
aldehyde dehydrogenase (acetylaldehyde, NAD) | 0.0649028 prot_Q6C2W9 [cytoplasm] + acetaldehyde [mitochondrion] + H2O [mitochondrion] + NAD [mitochondrion] => acetate [mitochondrion] + 2 H+ [mitochondrion] + NADH [mitochondrion] | several | 1.2.1.5 | YALI0F04444g | 15256563
aldehyde dehydrogenase (acetylaldehyde, NADP) | 0.0616875 prot_Q6CD79 [cytoplasm] + acetaldehyde [mitochondrion] + H2O [mitochondrion] + NADP(+) [mitochondrion] => acetate [mitochondrion] + 2 H+ [mitochondrion] + NADPH [mitochondrion] | several | 1.2.1.5 | YALI0C03025g | 15256563
aldehyde dehydrogenase (acetylaldehyde, NADP) | 0.0615799 prot_Q6C9V7 [cytoplasm] + acetaldehyde [mitochondrion] + H2O [mitochondrion] + NADP(+) [mitochondrion] => acetate [mitochondrion] + 2 H+ [mitochondrion] + NADPH [mitochondrion] | several | 1.2.1.5 | YALI0D07942g | 15256563
aldehyde dehydrogenase (acetylaldehyde, NADP) | 0.0654201 prot_Q6C7J6 [cytoplasm] + acetaldehyde [mitochondrion] + H2O [mitochondrion] + NADP(+) [mitochondrion] => acetate [mitochondrion] + 2 H+ [mitochondrion] + NADPH [mitochondrion] | several | 1.2.1.5 | YALI0E00264g | 15256563
aldehyde dehydrogenase (acetylaldehyde, NADP) | 0.0649028 prot_Q6C2W9 [cytoplasm] + acetaldehyde [mitochondrion] + H2O [mitochondrion] + NADP(+) [mitochondrion] => acetate [mitochondrion] + 2 H+ [mitochondrion] + NADPH [mitochondrion] | several | 1.2.1.5 | YALI0F04444g | 15256563
aldehyde dehydrogenase (indole-3-acetaldehyde, NAD) | 0.751805 prot_Q6CD79 [cytoplasm] + H2O [mitochondrion] + indol-3-ylacetaldehyde [mitochondrion] + NAD [mitochondrion] => 2 H+ [mitochondrion] + indole-3-acetate [mitochondrion] + NADH [mitochondrion] | several | 1.2.1.5 | YALI0C03025g | -
aldehyde dehydrogenase (indole-3-acetaldehyde, NAD) | 2.02604 prot_Q6C9V7 [cytoplasm] + H2O [mitochondrion] + indol-3-ylacetaldehyde [mitochondrion] + NAD [mitochondrion] => 2 H+ [mitochondrion] + indole-3-acetate [mitochondrion] + NADH [mitochondrion] | several | 1.2.1.5 | YALI0D07942g | -
aldehyde dehydrogenase (indole-3-acetaldehyde, NAD) | 4.28236 prot_Q6C7J6 [cytoplasm] + H2O [mitochondrion] + indol-3-ylacetaldehyde [mitochondrion] + NAD [mitochondrion] => 2 H+ [mitochondrion] + indole-3-acetate [mitochondrion] + NADH [mitochondrion] | several | 1.2.1.5 | YALI0E00264g | -
aldehyde dehydrogenase (indole-3-acetaldehyde, NAD) | 1.52999 prot_Q6C2W9 [cytoplasm] + H2O [mitochondrion] + indol-3-ylacetaldehyde [mitochondrion] + NAD [mitochondrion] => 2 H+ [mitochondrion] + indole-3-acetate [mitochondrion] + NADH [mitochondrion] | several | 1.2.1.5 | YALI0F04444g | -
aldehyde dehydrogenase (indole-3-acetaldehyde, NADP) | 0.751805 prot_Q6CD79 + H2O + indol-3-ylacetaldehyde + NADP(+) => 2 H+ + indole-3-acetate + NADPH | cytoplasm | 1.2.1.4 | YALI0C03025g | -
aldehyde dehydrogenase (indole-3-acetaldehyde, NADP) | 2.02604 prot_Q6C9V7 + H2O + indol-3-ylacetaldehyde + NADP(+) => 2 H+ + indole-3-acetate + NADPH | cytoplasm | 1.2.1.4 | YALI0D07942g | -
aldehyde dehydrogenase (indole-3-acetaldehyde, NADP) | 4.28236 prot_Q6C7J6 + H2O + indol-3-ylacetaldehyde + NADP(+) => 2 H+ + indole-3-acetate + NADPH | cytoplasm | 1.2.1.4 | YALI0E00264g | -
aldehyde dehydrogenase (indole-3-acetaldehyde, NADP) | 1.52999 prot_Q6C2W9 + H2O + indol-3-ylacetaldehyde + NADP(+) => 2 H+ + indole-3-acetate + NADPH | cytoplasm | 1.2.1.4 | YALI0F04444g | -
aldehyde dehydrogenase (indole-3-acetaldehyde, NADP) | 0.751805 prot_Q6CD79 [cytoplasm] + H2O [mitochondrion] + indol-3-ylacetaldehyde [mitochondrion] + NADP(+) [mitochondrion] => 2 H+ [mitochondrion] + indole-3-acetate [mitochondrion] + NADPH [mitochondrion] | several | 1.2.1.5 | YALI0C03025g | 9675847
aldehyde dehydrogenase (indole-3-acetaldehyde, NADP) | 2.02604 prot_Q6C9V7 [cytoplasm] + H2O [mitochondrion] + indol-3-ylacetaldehyde [mitochondrion] + NADP(+) [mitochondrion] => 2 H+ [mitochondrion] + indole-3-acetate [mitochondrion] + NADPH [mitochondrion] | several | 1.2.1.5 | YALI0D07942g | 9675847
aldehyde dehydrogenase (indole-3-acetaldehyde, NADP) | 4.28236 prot_Q6C7J6 [cytoplasm] + H2O [mitochondrion] + indol-3-ylacetaldehyde [mitochondrion] + NADP(+) [mitochondrion] => 2 H+ [mitochondrion] + indole-3-acetate [mitochondrion] + NADPH [mitochondrion] | several | 1.2.1.5 | YALI0E00264g | 9675847
aldehyde dehydrogenase (indole-3-acetaldehyde, NADP) | 1.52999 prot_Q6C2W9 [cytoplasm] + H2O [mitochondrion] + indol-3-ylacetaldehyde [mitochondrion] + NADP(+) [mitochondrion] => 2 H+ [mitochondrion] + indole-3-acetate [mitochondrion] + NADPH [mitochondrion] | several | 1.2.1.5 | YALI0F04444g | 9675847
aldehyde dehydrogenase (phenylacetaldehyde, NAD) | 0.265773 prot_Q6CD79 + H2O + NAD + phenylacetaldehyde => 2 H+ + NADH + phenylacetic acid | cytoplasm | 1.2.1.3 | YALI0C03025g | 8801420
aldehyde dehydrogenase (phenylacetaldehyde, NAD) | 0.295583 prot_Q6C9V7 + H2O + NAD + phenylacetaldehyde => 2 H+ + NADH + phenylacetic acid | cytoplasm | 1.2.1.3 | YALI0D07942g | 8801420
aldehyde dehydrogenase (phenylacetaldehyde, NAD) | 0.314017 prot_Q6C7J6 + H2O + NAD + phenylacetaldehyde => 2 H+ + NADH + phenylacetic acid | cytoplasm | 1.2.1.3 | YALI0E00264g | 8801420
aldehyde dehydrogenase (phenylacetaldehyde, NAD) | 0.311533 prot_Q6C2W9 + H2O + NAD + phenylacetaldehyde => 2 H+ + NADH + phenylacetic acid | cytoplasm | 1.2.1.3 | YALI0F04444g | 8801420
Aminobutyraldehyde dehydrogenase | 0.471204 prot_Q6CD79 [cytoplasm] + 4-aminobutanal [mitochondrion] + H2O [mitochondrion] + NAD [mitochondrion] => gamma-aminobutyrate [mitochondrion] + 2 H+ [mitochondrion] + NADH [mitochondrion] | several | 1.2.1.5 | YALI0C03025g | -
Aminobutyraldehyde dehydrogenase | 1.49805 prot_Q6C9V7 [cytoplasm] + 4-aminobutanal [mitochondrion] + H2O [mitochondrion] + NAD [mitochondrion] => gamma-aminobutyrate [mitochondrion] + 2 H+ [mitochondrion] + NADH [mitochondrion] | several | 1.2.1.5 | YALI0D07942g | -
Aminobutyraldehyde dehydrogenase | 4.99168 prot_Q6C7J6 [cytoplasm] + 4-aminobutanal [mitochondrion] + H2O [mitochondrion] + NAD [mitochondrion] => gamma-aminobutyrate [mitochondrion] + 2 H+ [mitochondrion] + NADH [mitochondrion] | several | 1.2.1.5 | YALI0E00264g | -
Aminobutyraldehyde dehydrogenase | 1.03007 prot_Q6C2W9 [cytoplasm] + 4-aminobutanal [mitochondrion] + H2O [mitochondrion] + NAD [mitochondrion] => gamma-aminobutyrate [mitochondrion] + 2 H+ [mitochondrion] + NADH [mitochondrion] | several | 1.2.1.5 | YALI0F04444g | -
poylamine oxidase | N(1)-acetylspermine + 0.592595 prot_Q6CDJ6 + H2O + oxygen => N(1)-acetylspermidine + 3-aminopropanal + hydrogen peroxide | cytoplasm | 1.5.3.17 | YALI0B23430g | 12670477
polyamine oxidase | N(1)-acetylspermidine + 0.659279 prot_Q6CDJ6 + H2O + oxygen => N-acetylputrescine + 3-aminopropanal + hydrogen peroxide | cytoplasm | 1.5.3.17 | YALI0B23430g | 12670477
aldehyde dehydrogenase (3-aminopropanal, NAD) | 0.551417 prot_Q6CD79 + 3-aminopropanal + H2O + NAD => beta-alanine + 2 H+ + NADH | cytoplasm | 1.2.1.3 | YALI0C03025g | 12586697
pantothenate synthase | 1.08464 prot_Q6CFK9 + (R)-pantoate + ATP + beta-alanine => (R)-pantothenate + AMP + diphosphate + H+ | cytoplasm | 6.3.2.1 | YALI0B06006g | -
aldehyde dehydrogenase (3-aminopropanal, NAD) | 1.71933 prot_Q6C9V7 + 3-aminopropanal + H2O + NAD => beta-alanine + 2 H+ + NADH | cytoplasm | 1.2.1.3 | YALI0D07942g | 12586697
aldehyde dehydrogenase (3-aminopropanal, NAD) | 6.35378 prot_Q6C7J6 + 3-aminopropanal + H2O + NAD => beta-alanine + 2 H+ + NADH | cytoplasm | 1.2.1.3 | YALI0E00264g | 12586697
aldehyde dehydrogenase (3-aminopropanal, NAD) | 1.18082 prot_Q6C2W9 + 3-aminopropanal + H2O + NAD => beta-alanine + 2 H+ + NADH | cytoplasm | 1.2.1.3 | YALI0F04444g | 12586697
spermidine synthase | 0.566629 prot_Q6C706 + putrescine + S-adenosylmethioninamine => 5'-S-methyl-5'-thioadenosine + H+ + spermidine | cytoplasm | 2.5.1.16 | YALI0E04763g | -
spermine synthase | 0.60277 prot_Q6C706 + S-adenosylmethioninamine + spermidine => 5'-S-methyl-5'-thioadenosine + H+ + spermine | cytoplasm | 2.5.1.22 | YALI0E04763g | -
poylamine oxidase | 0.337806 prot_Q6CDJ6 + H2O + oxygen + spermine => 3-aminopropanal + hydrogen peroxide + spermidine | cytoplasm | 1.5.3.17 | YALI0B23430g | 12670477
spermine synthase | 0.402019 prot_Q6C3P7 + S-adenosylmethioninamine + spermidine => 5'-S-methyl-5'-thioadenosine + H+ + spermine | cytoplasm | 2.5.1.22 | YALI0E33143g | -
spermidine synthase | 0.402019 prot_Q6C3P7 + putrescine + S-adenosylmethioninamine => 5'-S-methyl-5'-thioadenosine + H+ + spermidine | cytoplasm | 2.5.1.16 | YALI0E33143g | -
acetaldehyde dehydrogenase | 0.0616875 prot_Q6CD79 + acetaldehyde + H2O + NAD => acetate + H+ + NADH | cytoplasm | 1.2.1.3 | YALI0C03025g | -
acetaldehyde dehydrogenase | 0.0615799 prot_Q6C9V7 + acetaldehyde + H2O + NAD => acetate + H+ + NADH | cytoplasm | 1.2.1.3 | YALI0D07942g | -
acetaldehyde dehydrogenase | 0.0654201 prot_Q6C7J6 + acetaldehyde + H2O + NAD => acetate + H+ + NADH | cytoplasm | 1.2.1.3 | YALI0E00264g | -
acetaldehyde dehydrogenase | 0.0649028 prot_Q6C2W9 + acetaldehyde + H2O + NAD => acetate + H+ + NADH | cytoplasm | 1.2.1.3 | YALI0F04444g | -
L-aspartate 1-carboxy-lyase (beta-alanine-forming) | 3.72993 prot_Q6C2F2 + H+ + L-aspartate => beta-alanine + CO2 | cytoplasm | 4.1.1.15 | YALI0F08415g | -
L-aspartate 1-carboxy-lyase (beta-alanine-forming) | 1.78224 prot_Q6CBP5 + H+ + L-aspartate => beta-alanine + CO2 | cytoplasm | 4.1.1.15 | YALI0C16753g | -
4-aminobutyrate transaminase | 1.59381 prot_Q6C5G6 + 2-oxoglutarate + gamma-aminobutyrate => L-glutamate + succinic semialdehyde | cytoplasm | 2.6.1.19 | YALI0E18238g | 10590462
glutamate decarboxylase | 0.286032 prot_Q6C2F2 + H+ + L-glutamate => CO2 + gamma-aminobutyrate | cytoplasm | 4.1.1.15 | YALI0F08415g | 11031268